Alternate Carbon, Levulinate Metabolism in an organism or community that the file does not name
Subsystem of 241209_NGAM_coef_update_GAM (AzizBenA/iABA974_SoF1_GEM), a genome-scale metabolic model of an organism or community that the file does not name. It holds 7 reactions and 2 genes.
The model file names no subsystems; reactions are grouped by the subsystem or pathway that their identifiers have in BiGG, VMH, KEGG or MetaCyc, so a group may be only a fragment of its pathway.

- 4 Oxopentanoate + ATP + CoA => 4 Oxopentanoyl CoA + AMP + Diphosphate in the cytosol. Levulinate CoA ligase, no gene assigned.
- 4 Oxopentanoyl CoA + H+ + NADH => 4 Hydroxypentanoyl CoA + NAD+ in the cytosol. 4 Oxopentanoyl CoA 4 dehydrogenase (NAD), encoded by AAFOLC_03765.
- 4 Hydroxypentanoyl CoA + ATP => 4 Phosphooxypentanoyl CoA + ADP + H+ in the cytosol. 4 Hydroxypentanoyl CoA kinase, no gene assigned.
- 4 Phosphooxypentanoyl CoA => 3 Pentenoyl CoA + Phosphate in the cytosol. 4 (Phosphooxy pentanoyl CoA mutase, encoded by AAFOLC_17970.
- 3 Pentenoyl CoA <=> 2 Pentenoyl CoA in the cytosol. 4 (Phosphooxy pentanoyl CoA mutase, encoded by AAFOLC_17970.
- 2 Pentenoyl CoA + H2O => 3-Hydroxypentoyl-CoA in the cytosol. 4 (Phosphooxy pentanoyl CoA mutase, encoded by AAFOLC_17970.
- 4 Oxopentanoyl CoA + H+ + NADPH => 4 Hydroxypentanoyl CoA + NADP+ in the cytosol. 4 Oxopentanoyl CoA 4 dehydrogenase (NADP), encoded by AAFOLC_03765.

Genes: AAFOLC_03765, AAFOLC_17970